SRR22360841_bin.2 (ParkinsonLab/Chicken_microbiome): L-histidine biosynthesis
Organism: an organism or community that the file does not name
11 reactions and 6 genes.

- ATP + PRPP => H+ + PPi + Phosphoribosyl-ATP in the cytosol. 1-(5-phospho-D-ribosyl)-ATP:diphosphate phospho-alpha-D-ribosyl-transferase (EC 2.4.2.17), encoded by k141_2284_329_943.
- H2O + Phosphoribosyl-ATP => 2 H+ + PPi + Phosphoribosyl-AMP in the cytosol. Phosphoribosyl-ATP pyrophosphohydrolase (EC 3.6.1.31), encoded by k141_783_756_175.
- H2O + Phosphoribosyl-AMP <=> phosphoribosylformiminoaicar-phosphate in the cytosol. 1-(5-phospho-D-ribosyl)-AMP 1,6-hydrolase (EC 3.5.4.19), encoded by k141_783_756_175.
- H+ + phosphoribosylformiminoaicar-phosphate <=> phosphoribulosylformimino-AICAR-phosphate in the cytosol. N-(5'-Phospho-D-ribosylformimino)-5-amino-1- (5''-phospho-D-ribosyl)-4-imidazolecarboxamide ketol-isomerase (EC 5.3.1.16), encoded by k141_783_2252_1626.
- 2 H+ + L-Glutamate + D-erythro-imidazol-glycerol-phosphate + AICAR <=> L-Glutamine + phosphoribulosylformimino-AICAR-phosphate in the cytosol. Imidazole-glycerol-3-phosphate synthase (EC 4.3.2.10), no gene assigned.
- H2O + L-histidinol-phosphate => Phosphate + L-Histidinol in the cytosol. L-Histidinol-phosphate phosphohydrolase (EC 3.1.3.15), encoded by k141_16291_364_1185.
- H2O + 2 NAD + L-Histidinol => 3 H+ + 2 NADH + L-Histidine in the cytosol. L-Histidinol:NAD+ oxidoreductase (EC 1.1.1.23), encoded by k141_2284_997_2226.
- NAD + L-Histidinol <=> H+ + NADH + L-Histidinal in the cytosol. L-Histidinol:NAD+ oxidoreductase (EC 1.1.1.23), encoded by k141_2284_997_2226.
- H2O + NAD + L-Histidinal => 2 H+ + NADH + L-Histidine in the cytosol. L-Histidinal:NAD+ oxidoreductase (EC 1.1.1.23), encoded by k141_2284_997_2226.
- 2-Oxoglutarate + L-histidinol-phosphate <=> L-Glutamate + imidazole acetol-phosphate in the cytosol. 5-Amino-2-oxopentanoate:2-oxoglutarate aminotransferase (EC 2.6.1.9), encoded by k141_311_1495_443.
- D-erythro-imidazol-glycerol-phosphate => H2O + imidazole acetol-phosphate in the cytosol. D-erythro-1-(Imidazol-4-yl)glycerol 3-phosphate hydro-lyase (EC 4.2.1.19), no gene assigned.